Valine, leucine, and isoleucine metabolism in an organism or community that the file does not name
Subsystem of BIGb0393 (Mvgnu/glyclact), a genome-scale metabolic model of an organism or community that the file does not name. It holds 21 reactions and 24 genes.
The model file names no subsystems; reactions are grouped by the subsystem or pathway that their identifiers have in BiGG, VMH, KEGG or MetaCyc, so a group may be only a fragment of its pathway.

- (S)-3-Hydroxyisobutyryl-CoA + H2O => 3-Hydroxy-2-methylpropanoate + CoA + H+ in the cytosol. 3-hydroxyisobutyryl-CoA hydrolase (EC 3.1.2.4), no gene assigned.
- 2 Isobutyryl-CoA + O2 => 2 2-Methylprop-2-enoyl-CoA + 2 H2O in the cytosol. Acyl CoA dehydrogenase  isobutyryl CoA (EC 1.3.99.2), encoded by MLEJPJDI_04347 or MLEJPJDI_04842.
- (R)-2,3-Dihydroxy-3-methylbutanoate => 3-Methyl-2-oxobutanoate + H2O in the cytosol. Dihydroxy-acid dehydratase (2,3-dihydroxy-3-methylbutanoate) (EC 4.2.1.9), encoded by MLEJPJDI_01802.
- 3-Methyl-2-oxobutanoate + Acetyl-CoA + H2O => 3-Carboxy-3-hydroxy-4-methylpentanoate + CoA + H+ in the cytosol. 2-isopropylmalate synthase (EC 2.3.3.13), encoded by MLEJPJDI_02698 or MLEJPJDI_03843.
- 2-Isopropylmaleate + H2O <=> 3-Carboxy-3-hydroxy-4-methylpentanoate in the cytosol. 2-isopropylmalate hydratase (EC 4.2.1.33), encoded by (MLEJPJDI_02695 and MLEJPJDI_02696) or (MLEJPJDI_04139 and MLEJPJDI_04140).
- 2-Oxoglutarate + L-Valine <=> 3-Methyl-2-oxobutanoate + L-Glutamate in the cytosol. Valine transaminase (EC 2.6.1.42, 2.6.1.6), encoded by MLEJPJDI_01803.
- 3-Methyl-2-oxobutanoate + L-Alanine <=> Pyruvate + L-Valine in the cytosol. Valine-pyruvate aminotransferase (EC 2.6.1.66), encoded by MLEJPJDI_01337 or MLEJPJDI_02023.
- 2-Oxobutanoate + H+ + Pyruvate => (S)-2-Aceto-2-hydroxybutanoate + CO2 in the cytosol. 2-aceto-2-hydroxybutanoate synthase (EC 2.2.1.6), encoded by MLEJPJDI_04556 or (MLEJPJDI_01804 and MLEJPJDI_01805) or (MLEJPJDI_02700 and MLEJPJDI_02701).
- (S)-2-Aceto-2-hydroxybutanoate + H+ + NADPH <=> (R)-2,3-Dihydroxy-3-methylpentanoate + NADP+ in the cytosol. Ketol-acid reductoisomerase (2-Acetolactate) (EC 1.1.1.86), encoded by MLEJPJDI_01799.
- (R)-2,3-Dihydroxy-3-methylpentanoate => (S)-3-Methyl-2-oxopentanoate + H2O in the cytosol. Dihydroxy-acid dehydratase (2,3-dihydroxy-3-methylpentanoate) (EC 4.2.1.9), encoded by MLEJPJDI_01802.
- 2-Oxoglutarate + L-Isoleucine <=> (S)-3-Methyl-2-oxopentanoate + L-Glutamate in the cytosol. Isoleucine transaminase (EC 2.6.1.42), encoded by MLEJPJDI_01803.
- 4-Methyl-2-oxopentanoate + L-Glutamate => 2-Oxoglutarate + L-Leucine in the cytosol. Leucine transaminase (irreversible) (EC 2.6.1.42, 2.6.1.6, 2.6.1.67), encoded by MLEJPJDI_01803 or MLEJPJDI_02314.
- H+ + 2 Pyruvate => (S)-2-Acetolactate + CO2 in the cytosol. Acetolactate synthase (EC 2.2.1.6), encoded by MLEJPJDI_04556 or (MLEJPJDI_01804 and MLEJPJDI_01805) or (MLEJPJDI_02700 and MLEJPJDI_02701).
- (R)-2,3-Dihydroxy-3-methylbutanoate + NADP+ <=> (S)-2-Acetolactate + H+ + NADPH in the cytosol. Ketol-acid reductoisomerase (2,3-dihydroxy-3-methylbutanoate) (EC 1.1.1.383, 1.1.1.86), encoded by MLEJPJDI_01799.
- 3-Carboxy-2-hydroxy-4-methylpentanoate + NAD+ => 3-Carboxy-4-methyl-2-oxopentanoate + H+ + NADH in the cytosol. 3-isopropylmalate dehydrogenase (EC 1.1.1.85), encoded by MLEJPJDI_02375 or MLEJPJDI_02445 or MLEJPJDI_02697.
- 3-Carboxy-4-methyl-2-oxopentanoate + H+ => 4-Methyl-2-oxopentanoate + CO2 in the cytosol. 2-Oxo-4-methyl-3-carboxypentanoate decarboxylation (EC 1.1.1.85), encoded by MLEJPJDI_02445 or MLEJPJDI_02697 (can also be spontaneous).
- 3-Carboxy-2-hydroxy-4-methylpentanoate <=> 2-Isopropylmaleate + H2O in the cytosol. 3-isopropylmalate dehydratase (EC 4.2.1.33), encoded by (MLEJPJDI_02695 and MLEJPJDI_02696) or (MLEJPJDI_04139 and MLEJPJDI_04140).
- FAD + 2-methylbutanoyl-CoA => Trans-2-Methylbut-2-enoyl-CoA + FADH2 + 4 H+ in the cytosol. MB2CFO, encoded by MLEJPJDI_04842.
- 2-Methyl-3-oxopropanoate + CoA + NAD+ => CO2 + NADH + Propanoyl-CoA in the cytosol. Methylmalonate semialdehyde dehydrogenase (EC 1.2.1.27), no gene assigned.
- L-Threonine => 2-Oxobutanoate + Ammonium in the cytosol. L-threonine deaminase (EC 4.3.1.19), encoded by MLEJPJDI_00118 or MLEJPJDI_01801.
- 2-Oxobutanoate + Hydroxy ethyl Thiamin diphosphate => (S)-2-Aceto-2-hydroxybutanoate + Thiamine diphosphate in the cytosol. Isoleucine biosynthesi step i, encoded by (MLEJPJDI_01804 and MLEJPJDI_01805) or (MLEJPJDI_02700 and MLEJPJDI_02701).